One subsystem of iYL1228 strain model iKP_SP1188, a genome-scale metabolic model of Klebsiella pneumoniae strain iKP_SP1188: 3 reactions and 10 genes.

reaction | equation | compartment | EC | gene rule | PMID
1,2-Dihydroxy-1,2-dihydrophenylacetyl-CoA Hydratase/Isomerase/Ketothiolase complex | 1,2-Dihydroxy-1,2-dihydrophenylacetyl-CoA + CoA + 2 H2O -> (3S)-3-Hydroxyadipyl-CoA + Acetyl-CoA + Hydrogen + H+ | cytosol | - | KPSP_01974 and KPSP_01964 and KPSP_01971 | -
3-hydroxyadipyl-CoA dehydrogenase | (3S)-3-Hydroxyadipyl-CoA -> Hydrogen + 3-Oxoadipyl-CoA | cytosol | - | KPSP_01972 and KPSP_01970 | -
Phenylacetyl-CoA oxygenase/reductase | Hydrogen + O2 + Phenylacetyl-CoA -> 1,2-Dihydroxy-1,2-dihydrophenylacetyl-CoA | cytosol | - | KPSP_01967 and KPSP_01969 and KPSP_01966 and KPSP_01968 and KPSP_01965 | -

Subsystem: Phenylalanine Metabolism